Alanine and aspartate metabolism in Sarcina nov ERR2221241
Subsystem of AGORA2 Sarcina nov ERR2221241, a genome-scale metabolic model of Sarcina nov ERR2221241, version 2.01. It holds 8 reactions and 10 genes.

- L-alanine + glyoxylate → Glycine + Pyruvate in the cytosol. Alanine glyoxylate aminotransferase (irreversible) (EC 2.6.1.44), encoded by ERR2221241.contigs.RAST.CDS.233 and unknown gene.
- L-alanine ⇌ D-alanine in the cytosol. Alanine Racemase (EC 5.1.1.1), encoded by ERR2221241.contigs.RAST.CDS.1722 or ERR2221241.contigs.RAST.CDS.1868.
- 2 D-alanine + ATP → ADP + D-Alanyl-D-alanine + H+ + phosphate in the cytosol. D-alanine--D-alanine ligase (EC 6.3.2.4), no gene assigned.
- N(omega)-(L-Arginino)succinate ⇌ L-arginine + Fumarate in the cytosol. Argininosuccinate Lyase (EC 4.3.2.1), encoded by ERR2221241.contigs.RAST.CDS.1536.
- L-aspartate + ATP + L-citrulline → AMP + N(omega)-(L-Arginino)succinate + H+ + Diphosphate in the cytosol. Argininosuccinate Synthase (EC 6.3.4.5), encoded by ERR2221241.contigs.RAST.CDS.1537.
- L-aspartate + ATP + Ammonium → AMP + L-asparagine + H+ + Diphosphate in the cytosol. asparagine synthetase (EC 6.3.1.1), encoded by ERR2221241.contigs.RAST.CDS.2666.
- L-asparagine + H2O → L-aspartate + Ammonium in the cytosol. L-Asparagine Amidohydrolase / Cyanoamino Acid Metabolism / Nitrogen Metabolism Ec:3.5.1.1 Ec:3.5.1.38, encoded by ERR2221241.contigs.RAST.CDS.2431.
- 2-Oxoglutarate + L-aspartate ⇌ L-glutamate + Oxaloacetate in the cytosol. Aspartate Transaminase (EC 2.6.1.1), encoded by ERR2221241.contigs.RAST.CDS.2349 or ERR2221241.contigs.RAST.CDS.2645 or ERR2221241.contigs.RAST.CDS.775.

Genes: ERR2221241.contigs.RAST.CDS.233, ERR2221241.contigs.RAST.CDS.1722, ERR2221241.contigs.RAST.CDS.1868, ERR2221241.contigs.RAST.CDS.1536, ERR2221241.contigs.RAST.CDS.1537, ERR2221241.contigs.RAST.CDS.2666, ERR2221241.contigs.RAST.CDS.2349, ERR2221241.contigs.RAST.CDS.2645, ERR2221241.contigs.RAST.CDS.775, ERR2221241.contigs.RAST.CDS.2431